Cardiolipin Biosynthesis CL(14:0/17:0/a-21:0/i-24:0) (SMP0200436)

Organism: Homo sapiens
Category: Metabolite Pathway / Metabolic

Description
Cardiolipin (CL) is an important component of the inner mitochondrial membrane where it constitutes about 20% of the total lipid composition. It is essential for the optimal function of numerous enzymes that are involved in mitochondrial energy metabolism (Wikipedia). Cardiolipin biosynthesis occurs mainly in the mitochondria, but there also exists an alternative synthesis route for CDP-diacylglycerol that takes place in the endoplasmic reticulum. This second route may supplement this pathway. All membrane-localized enzymes are coloured dark green in the image. First, dihydroxyacetone phosphate (or glycerone phosphate) from glycolysis is used by the cytosolic enzyme glycerol-3-phosphate dehydrogenase [NAD(+)] to synthesize sn-glycerol 3-phosphate. Second, the mitochondrial outer membrane enzyme glycerol-3-phosphate acyltransferase esterifies an acyl-group to the sn-1 position of sn-glycerol 3-phosphate to form 1-acyl-sn-glycerol 3-phosphate (lysophosphatidic acid or LPA). Third, the enzyme 1-acyl-sn-glycerol-3-phosphate acyltransferase converts LPA into phosphatidic acid (PA or 1,2-diacyl-sn-glycerol 3-phosphate) by esterifying an acyl-group to the sn-2 position of the glycerol backbone. PA is then transferred to the inner mitochondrial membrane to continue cardiolipin synthesis. Fourth, magnesium-dependent phosphatidate cytidylyltransferase catalyzes the conversion of PA into CDP-diacylglycerol. Fifth, CDP-diacylglycerol--glycerol-3-phosphate 3-phosphatidyltransferase synthesizes phosphatidylglycerophosphate (PGP). Sixth, phosphatidylglycerophosphatase and protein-tyrosine phosphatase dephosphorylates PGP to form phosphatidylglycerol (PG). Last, cardiolipin synthase catalyzes the synthesis of cardiolipin by transferring a phosphatidyl group from a second CDP-diacylglycerol to PG. It requires a divalent metal cation cofactor.

Proteins
Glycerol-3-phosphate dehydrogenase [NAD(+)], cytoplasmic (GPD1, P21695); 1-Acyl-sn-glycerol-3-phosphate acyltransferase epsilon (AGPAT5, Q9NUQ2); Phosphatidate cytidylyltransferase 2 (CDS2, O95674); CDP-diacylglycerol--glycerol-3-phosphate 3-phosphatidyltransferase, mitochondrial (PGS1, Q32NB8); Phosphatidylglycerophosphatase and protein-tyrosine phosphatase 1 (PTPMT1, Q8WUK0); Cardiolipin synthase (CRLS1, Q9UJA2); Glycerol-3-phosphate acyltransferase

Genes in the diagram
GPAM

Metabolites
CDP-DG(a-21:0/i-24:0); Coenzyme A; Cytidine monophosphate; Cytidine triphosphate; Dihydroxyacetone phosphate; Glycerol 3-phosphate; Heptadecanoyl-CoA; Hydrogen Ion; LysoPA(14:0/0:0); NAD; NADH; PG(16:0/16:0); PGP(14:0/17:0); Phosphate; Pyrophosphate; Tetradecanoyl-CoA ; Water

Reactions among these elements
1. Dihydroxyacetone phosphate + NADH => Glycerol 3-phosphate + NAD; catalysed by Glycerol-3-phosphate dehydrogenase [NAD(+)], cytoplasmic (GPD1)
2. Tetradecanoyl-CoA  + Glycerol 3-phosphate => Coenzyme A + LysoPA(14:0/0:0); catalysed by Glycerol-3-phosphate acyltransferase (GPAM), glycerol-3-phosphate acyltransferase

References
PMID 16678169, PMID 21173190, PMID 22409430, PMID 16460752, PMID 24549054, PMID 7772607, PMID 14702039, PMID 17974005